Alternate Carbon and Nitrogen source, Hydroxy proline metabolism in an organism or community that the file does not name
Subsystem of 793_or_mb1_mdr_rdr_dp_mb2_lib_bz_fix (JorgeAEP/JorgeEspejel_MasterThesis), a genome-scale metabolic model of an organism or community that the file does not name. It holds 3 reactions and 3 genes.
The model file names no subsystems; reactions are grouped by the subsystem or pathway that their identifiers have in BiGG, VMH, KEGG or MetaCyc, so a group may be only a fragment of its pathway.

- Trans 4 Hydroxy L proline <=> Cis 4 Hydroxy D proline in the cytosol. 4 hydroxyproline epimerase, encoded by COIDJP_01826.
- Cis 4 Hydroxy D proline + 2 Ferricytochrome c C42H52FeN8O6S2 => 1 pyrroline 4 hydroxy 2 carboxylate + 2 Ferrocytochrome c C42H53FeN8O6S2 + 3 H+ in the cytosol. Cis 4 hydroxy D proline oxidase, encoded by COIDJP_01823.
- 1 pyrroline 4 hydroxy 2 carboxylate + H2O + H+ => 2 5 Dioxopentanoate + Ammonium in the cytosol. 1 Pyrroline 4 hydroxy 2 carboxylate aminohydrolase  decyclizing, encoded by COIDJP_01825.